One subsystem of 1618916.0 (lanl/friendlyNets), a genome-scale metabolic model of Parcubacteria group bacterium GW2011_GWC1_45_9: 7 reactions and 1 gene.
The model file names no subsystems; reactions are grouped by the subsystem or pathway that their identifiers have in BiGG, VMH, KEGG or MetaCyc, so a group may be only a fragment of its pathway.

1. (R)-Mevalonate:NADP+ oxidoreductase (CoA acylating), EC 1.1.1.34
   2 NADPH + 2 H+ + HMG-CoA => Mevalonic acid + 2 NADP + CoA  (cytosol)
   Genes: MBI4128235.1

2. isopentenyl phosphate kinase, EC 2.7.4.-, 2.7.4.26
   ATP + H+ + Isopentenyl phosphate => ADP + Isopentenyldiphosphate  (cytosol)

3. Isopentenyl-diphosphate delta3-delta2-isomerase, EC 5.3.3.2
   Isopentenyldiphosphate => DMAPP  (cytosol)

4. Dimethylallyl-diphosphate:isopentenyl-diphosphate, EC 2.5.1.1
   Isopentenyldiphosphate + DMAPP => Geranyldiphosphate + PPi + H+  (cytosol)

5. Geranyl-diphosphate:isopentenyl-diphosphate geranyltrans-transferase, EC 2.5.1.10
   Isopentenyldiphosphate + Geranyldiphosphate => PPi + H+ + Farnesyldiphosphate  (cytosol)

6. (2E,6E)-farnesyl-diphosphate:isopentenyl-diphosphate farnesyltranstransferase (adding 4 isopentenyl units), EC 2.5.1.30
   4 Isopentenyldiphosphate + Farnesyldiphosphate => 4 PPi + 4 H+ + all-trans-Heptaprenyl diphosphate  (cytosol)

7. (2E,6E)-farnesyl-diphosphate:isopentenyl-diphosphate cistransferase (adding 8 isopentenyl units), EC 2.5.1.31
   7 Isopentenyldiphosphate + trans,trans,cis-Geranylgeranyl diphosphate => 7 PPi + 7 H+ + Bactoprenyl diphosphate  (cytosol)

Subsystem: Terpenoid backbone biosynthesis